Cardiolipin Biosynthesis CL(i-13:0/i-18:0/i-18:0/i-14:0) (SMP0059076, PW060013)

Organism: Homo sapiens
Category: Disease

Summary:
Cardiolipin (CL) is an important component of the inner mitochondrial membrane where it constitutes about 20% of the total lipid composition. It is essential for the optimal function of numerous enzymes that are involved in mitochondrial energy metabolism. (Wikipedia) Cardiolipin biosynthesis occurs mainly in the mitochondria, but there also exists an alternative synthesis route for CDP-diacylglycerol that takes place in the endoplasmic reticulum. This second route may supplement this pathway. All membrane-localized enzymes are coloured dark green in the image. First, dihydroxyacetone phosphate (or glycerone phosphate) from glycolysis is used by the cytosolic enzyme glycerol-3-phosphate dehydrogenase [NAD(+)] to synthesize sn-glycerol 3-phosphate. Second, the mitochondrial outer membrane enzyme glycerol-3-phosphate acyltransferase esterifies an acyl-group to the sn-1 position of sn-glycerol 3-phosphate to form 1-acyl-sn-glycerol 3-phosphate (lysophosphatidic acid or LPA). Third, the enzyme 1-acyl-sn-glycerol-3-phosphate acyltransferase converts LPA into phosphatidic acid (PA or 1,2-diacyl-sn-glycerol 3-phosphate) by esterifying an acyl-group to the sn-2 position of the glycerol backbone. PA is then transferred to the inner mitochondrial membrane to continue cardiolipin synthesis. Fourth, magnesium-dependent phosphatidate cytidylyltransferase catalyzes the conversion of PA into CDP-diacylglycerol. Fifth, CDP-diacylglycerol--glycerol-3-phosphate 3-phosphatidyltransferase synthesizes phosphatidylglycerophosphate (PGP). Sixth, phosphatidylglycerophosphatase and protein-tyrosine phosphatase dephosphorylates PGP to form phosphatidylglycerol (PG). Last, cardiolipin synthase catalyzes the synthesis of cardiolipin by transferring a phosphatidyl group from a second CDP-diacylglycerol to PG. It requires a divalent metal cation cofactor. Newly synthesized cardiolipins undergo remodeling, a process carried out by the enzyme tafazzin. A mutated tafazzin gene disrupts this post-synthetic remodeling and causes Barth syndrome (BTHS), an X-linked human disease (PMID: 16973164). BTHS patients seem to lack acyl specificity and consequently, many potential cardiolipin species can exist (PMID: 16226238).

Steps:
1. NADH + Dihydroxyacetone phosphate + Hydrogen Ion => NAD + Glycerol 3-phosphate; enzyme: Glycerol-3-phosphate dehydrogenase [NAD(+)], cytoplasmic (GPD1)
2. Isotridecanoyl-CoA + Glycerol 3-phosphate => Coenzyme A + LPA(i-13:0/0:0); enzyme: Glycerol-3-phosphate acyltransferase 1, mitochondrial (GPAM)
3. LPA(i-13:0/0:0) + Isooctadecanoyl-CoA => Coenzyme A + PA(i-13:0/i-18:0); enzyme: 1-acyl-sn-glycerol-3-phosphate acyltransferase epsilon (AGPAT5)
4. Cytidine triphosphate + PA(i-13:0/i-18:0) => CDP-DG(i-13:0/i-18:0) + Pyrophosphate; enzyme: Phosphatidate cytidylyltransferase 2 (CDS2); EC 2.7.7.41
5. CDP-DG(i-13:0/i-18:0) + Glycerol 3-phosphate => Cytidine monophosphate + PGP(i-13:0/i-18:0); enzyme: CDP-diacylglycerol--glycerol-3-phosphate 3-phosphatidyltransferase, mitochondrial (PGS1); EC 2.7.8.5
6. PGP(i-13:0/i-18:0) + Water => PG(i-13:0/i-18:0) + Phosphate; enzyme: Phosphatidylglycerophosphatase and protein-tyrosine phosphatase 1 (PTPMT1)
7. PG(i-13:0/i-18:0) + CDP-DG(i-18:0/i-14:0) => Cytidine monophosphate + CL(i-13:0/i-18:0/i-18:0/i-14:0); enzyme: Cardiolipin synthase (CRLS1)

Linked pathways:
Glycolysis via Dihydroxyacetone phosphate

Proteins:
Phosphatidate cytidylyltransferase 2 (CDS2, O95674); Cardiolipin synthase (CRLS1, Q9UJA2); CDP-diacylglycerol--glycerol-3-phosphate 3-phosphatidyltransferase, mitochondrial (PGS1, Q32NB8); Glycerol-3-phosphate acyltransferase 1, mitochondrial (GPAM, Q9HCL2); Glycerol-3-phosphate dehydrogenase [NAD(+)], cytoplasmic (GPD1, P21695); Phosphatidylglycerophosphatase and protein-tyrosine phosphatase 1 (PTPMT1, Q8WUK0); 1-acyl-sn-glycerol-3-phosphate acyltransferase epsilon (AGPAT5, Q9NUQ2)

Metabolites:
CDP-DG(i-13:0/i-18:0); CDP-DG(i-18:0/i-14:0); CL(i-13:0/i-18:0/i-18:0/i-14:0); Coenzyme A; Cytidine monophosphate; Cytidine triphosphate; Dihydroxyacetone phosphate; Glycerol 3-phosphate; Hydrogen Ion; Isooctadecanoyl-CoA; Isotridecanoyl-CoA; LPA(i-13:0/0:0); NAD; NADH; PA(i-13:0/i-18:0); PG(i-13:0/i-18:0); PGP(i-13:0/i-18:0); Phosphate; Pyrophosphate; Water

References:
PMID 16678169, PMID 21173190, PMID 22409430, PMID 18238778, PMID 16460752, PMID 24549054, PMID 7772607, PMID 14702039, PMID 17974005